One subsystem of Path2Models BMID000000140854, a genome-scale metabolic model of Geobacter bemidjiensis (strain Bem / ATCC BAA-1014 / DSM 16622): 2 reactions and 1 gene.
The model assigns no subsystems; reactions are grouped by the KEGG pathway of their KEGG reaction, so a group may be only a fragment of its pathway. Arrows are two-way because the pipeline did not curate directions.

reaction | equation | compartment | EC | gene rule | PMID
UDP-glucose:N-acylsphingosine D-glucosyltransferase | H(+) + UDP + beta-D-glucosyl-(1<->1)-ceramide ⇌ N-acylsphingosine + UDP-D-glucose(2-) | intracellular | 2.4.1.80 | Gbem_3357 | -
D-Glucosyl-N-acylsphingosine glucohydrolase | H2O + beta-D-glucosyl-(1<->1)-ceramide ⇌ N-acylsphingosine + D-glucopyranose | intracellular | 3.2.1.45, 3.2.1.62 | Gbem_3357 | -

Subsystem: Sphingolipid metabolism